PWY-6151-GS in an organism or community that the file does not name
Subsystem of bsubtilis (hollowjellyfish0405/GEM-Analysis-gapseq-AlphaGEM-Zebrafish), a genome-scale metabolic model of an organism or community that the file does not name. It holds 10 reactions and 4 genes.

reaction | equation | compartment | EC | gene rule | PMID
S-Adenosyl-L-homocysteine homocysteinylribohydrolase | H2O + S-Adenosyl-homocysteine ⇌ Adenine + S-Ribosylhomocysteine | cytosol | 3.2.2.9 | sp_O32028_O32028 | -
Methylthioadenosine methylthioribohydrolase | H2O + 5-Methylthioadenosine ⇌ Adenine + 5-Methylthio-D-ribose | cytosol | 3.2.2.9, 3.2.2.16 | sp_O32028_O32028 | -
5'-deoxyadenosine nuclosidase | H2O + 5'-Deoxyadenosine ⇌ Adenine + 5'-deoxyribose | cytosol | 3.2.2.9 | sp_O32028_O32028 | -
5'-deoxyadenosine nuclosidase | H2O + 5'-Deoxyadenosine ⇌ Adenine + 5-Deoxy-D-ribose | cytosol | 3.2.2.9 | sp_O32028_O32028 | -
S-(5-deoxy-D-ribos-5-yl)-L-homocysteine homocysteine-lyase | H2O + S-Ribosylhomocysteine ⇌ Homocysteine + D-Ribose | cytosol | 4.4.1.21, 3.13.1.2 | sp_O34667_O34667 | -
5-Methyltetrahydropteroyltri-L-glutamate:L-homocysteine S-methyltransferase | Homocysteine + 5-Methyltetrahydropteroyltri-L-glutamate → L-Methionine + Tetrahydropteroyltri-L-glutamate | cytosol | 2.1.1.14 | sp_P80877_P80877 | -
ATP:L-methionine S-adenosyltransferase | H2O + ATP + L-Methionine → PPi + Phosphate + H+ + S-Adenosyl-L-methionine | cytosol | 2.5.1.6, 2.4.2.13 | sp_P54419_P54419 | -
5-methyltetrahydropteroyltri-L-glutamate:L-selenohomocysteine Se-methyltransferase | 5-Methyltetrahydropteroyltri-L-glutamate + Selenohomocysteine ⇌ Tetrahydropteroyltri-L-glutamate + Selenomethionine | cytosol | 2.1.1.14 | sp_P80877_P80877 | -
ATP:L-selenomethione S-adenosyltransferase | H2O + ATP + Selenomethionine → PPi + Phosphate + H+ + Se-Adenosylselenomethionine | cytosol | 2.5.1.6, 2.4.2.13 | sp_P54419_P54419 | -
S-ribosylhomocysteine lyase | S-Ribosylhomocysteine ⇌ Homocysteine + 4-5-dihydroxy-2-3-pentanedione | cytosol | 4.4.1.21, 3.13.1.2 | sp_O34667_O34667 | -